Folate biosynthesis in Chlamydia pneumoniae J138
Subsystem of 138677.3 (emmamglass/Bacterial_Pathogens_GENRE_Database), a genome-scale metabolic model of Chlamydia pneumoniae J138. It holds 11 reactions and 4 genes.
The model file names no subsystems; reactions are grouped by the subsystem or pathway that their identifiers have in BiGG, VMH, KEGG or MetaCyc, so a group may be only a fragment of its pathway.
Identifiers like cpn:CPn0757 are KEGG genes, often of other species, which seem to stand in for this genome's matching genes.

- Dihydroneopterin ⇌ Glycolaldehyde + 6-hydroxymethyl dihydropterin in the cytosol. Dihydroneopterin Aldolase (EC 4.1.2.25), encoded by cpn:CPn0757.
- ATP + 6-hydroxymethyl dihydropterin ⇌ 2-Amino-4-hydroxy-6-hydroxymethyl-7-8-dihydropteridinediphosphate + AMP + 2 H+ in the cytosol. 2-amino-4-hydroxy-6-hydroxymethyldihydropteridine diphosphokinase (EC 2.7.6.3), encoded by cpn:CPn0758.
- ABEE + 2-Amino-4-hydroxy-6-hydroxymethyl-7-8-dihydropteridinediphosphate → PPi + Dihydropteroate in the cytosol. (2-amino-4-hydroxy-7,8-dihydropteridin-6-yl)methyl-diphosphate:4-aminobenzoate 2-amino-4-hydroxydihydropteridine-6-methenyltransferase (EC 2.5.1.15), encoded by cpn:CPn0758.
- Dihydropteroate + ATP + L-Glutamate → ADP + Phosphate + H+ + Dihydrofolate in the cytosol. 7,8-dihydrofolate synthetase (EC 6.3.2.12, 6.3.2.17), encoded by cpj:CPj0760.
- ABEE + 6-hydroxymethyl dihydropterin ⇌ H2O + Dihydropteroate in the cytosol. 2-Amino-4-hydroxy-6-hydroxymethyl-7,8-dihydropteridine:4- (EC 2.5.1.15), encoded by cpn:CPn0758.
- ATP + L-Glutamate + Tetrahydrofolate ⇌ THF-L-glutamate + ADP + Phosphate + H+ in the cytosol. Folylpolyglutamate synthase (EC 6.3.2.17), encoded by cpj:CPj0760.
- ATP + L-Glutamate ⇌ ADP + Phosphate + THF-L-glutamate in the cytosol. Tetrahydrofolyl-[Glu](n):L-glutamate gamma-ligase (ADP-forming) (EC 6.3.2.17), encoded by cpj:CPj0760.
- H2O + GTP → Formamidopyrimidine nucleoside triphosphate + H+ in the cytosol. Gtp 8,9-Hydrolase (EC 3.5.4.16), encoded by fhw:RN87_10640.
- H2O + Formamidopyrimidine nucleoside triphosphate ⇌ Formate + 2,5-Diaminopyrimidine nucleoside triphosphate + H+ in the cytosol. Formamidopyrimidine Nucleoside Triphosphate Amidohydrolase (EC 3.5.4.16), encoded by fhw:RN87_10640.
- 2,5-Diaminopyrimidine nucleoside triphosphate ⇌ 2,5-Diamino-6-(5'-triphosphoryl-3',4'-trihydroxy-2'-oxopentyl)- amino-4-oxopyrimidine in the cytosol. 2,5-Diaminopyrimidine Nucleoside Triphosphate Mutase (EC 3.5.4.16), encoded by fhw:RN87_10640.
- 2,5-Diamino-6-(5'-triphosphoryl-3',4'-trihydroxy-2'-oxopentyl)- amino-4-oxopyrimidine → 7,8-Dihydroneopterin 3'-triphosphate + H2O in the cytosol. 2-Amino-4-Hydroxy-6-(Erythro-1,2,3-Trihydroxypropyl) Dihydropteridine Triphosphate Hydrolase (EC 3.5.4.16), encoded by fhw:RN87_10640.